# Metabolic pathways - Muntiacus reevesi (Reeves' muntjac) (part 11 of 13)
KEGG pathway mree01100
Organism: Muntiacus reevesi (Reeves' muntjac) (Eukaryotes > Animals > Mammals > Artiodactyla)
The steps and any description are KEGG's general ones. This genome's genes are matched to them by orthology.

Further reactions:
Globotriaosylceramide <=> Globoside. H2O + Globoside <=> N-Acetyl-D-galactosamine + Globotriaosylceramide (R05963, EC 3.2.1.52). Catalysed by hexosaminidase: 136146352.
Globoside <=> Galactosylgloboside. UDP-D-galactose + Globoside <=> UDP + Galactosylgloboside (R05964, EC 2.4.1.-). Catalysed by beta-1,3-galactosyltransferase 5: B3GALT5.
Galactosylgloboside <=> Monosialylgalactosylgloboside. CMP-N-acetylneuraminate + Galactosylgloboside <=> CMP + Monosialylgalactosylgloboside (R05967, EC 2.4.3.2). Catalysed by beta-galactoside alpha-2,3-sialyltransferase (sialyltransferase 4A): ST3GAL1; beta-galactoside alpha-2,3-sialyltransferase (sialyltransferase 4B): ST3GAL2.
Monosialylgalactosylgloboside <=> V3(NeuAc)2-Gb5Cer. Monosialylgalactosylgloboside + CMP-N-acetylneuraminate <=> V3(NeuAc)2-Gb5Cer + CMP (R13175, EC 2.4.3.8). Catalysed by alpha-N-acetylneuraminate alpha-2,8-sialyltransferase (sialyltransferase 8A): ST8SIA1.
Globoside <=> IV4-alpha-Gal-Gb4Cer. UDP-D-galactose + Globoside <=> UDP + IV4-alpha-Gal-Gb4Cer (R11376, EC 2.4.1.228). Catalysed by lactosylceramide 4-alpha-galactosyltransferase: A4GALT.
IV4-alpha-Gal-Gb4Cer <=> NORint. UDP-N-acetyl-D-galactosamine + IV4-alpha-Gal-Gb4Cer <=> UDP + NORint (R11379, EC 2.4.1.79). Catalysed by galactosylgalactosylglucosylceramide beta-D-acetylgalactosaminyltransferase: B3GALNT1.
NORint <=> NOR2 antigen. UDP-D-galactose + NORint <=> UDP + NOR2 antigen (R11377, EC 2.4.1.228). Catalysed by lactosylceramide 4-alpha-galactosyltransferase: A4GALT.
Lactosylceramide <=> iGb3-Cer. UDP-D-galactose + Lactosylceramide <=> UDP + iGb3-Cer (R11320, EC 2.4.1.87). Catalysed by alpha-1,3-galactosyltransferase 2: A3GALT2 (136164831).
GM3 <=> GM2. UDP-N-acetyl-D-galactosamine + GM3 <=> UDP + GM2 (R05939, EC 2.4.1.92). Catalysed by (N-Acetylneuraminyl)-galactosylglucosylceramide N-acetylgalactosaminyltransferase: B4GALNT1 (136167284).
GM2 <=> GM1. UDP-D-galactose + GM2 <=> UDP + GM1 (R05941, EC 2.4.1.62). Catalysed by ganglioside galactosyltransferase: B3GALT4 (136151445).
GM1 <=> GD1a. CMP-N-acetylneuraminate + GM1 <=> CMP + GD1a (R05942, EC 2.4.3.2). Catalysed by beta-galactoside alpha-2,3-sialyltransferase (sialyltransferase 4A): ST3GAL1; beta-galactoside alpha-2,3-sialyltransferase (sialyltransferase 4B): ST3GAL2.
GD1a <=> GT1a. CMP-N-acetylneuraminate + GD1a <=> CMP + GT1a (R05943, EC 2.4.3.-). Catalysed by alpha-N-acetyl-neuraminate alpha-2,8-sialyltransferase (sialyltransferase 8E): ST8SIA5.
GM2 <=> GM1. GM1 + H2O <=> GM2 + D-Galactose (R06010, EC 3.2.1.23). Catalysed by beta-galactosidase: GLB1.
GM3 <=> GM2. GM2 + H2O <=> GM3 + N-Acetyl-D-galactosamine (R06004, EC 3.2.1.52). Catalysed by hexosaminidase: 136146352.
GD3 <=> GD2. UDP-N-acetyl-D-galactosamine + GD3 <=> UDP + GD2 (R05946, EC 2.4.1.92). Catalysed by (N-Acetylneuraminyl)-galactosylglucosylceramide N-acetylgalactosaminyltransferase: B4GALNT1.
GD2 <=> GD1b. UDP-D-galactose + GD2 <=> UDP + GD1b (R05948, EC 2.4.1.62). Catalysed by ganglioside galactosyltransferase: B3GALT4.
GD1b <=> GT1b. CMP-N-acetylneuraminate + GD1b <=> CMP + GT1b (R05949, EC 2.4.3.2). Catalysed by beta-galactoside alpha-2,3-sialyltransferase (sialyltransferase 4A): ST3GAL1; beta-galactoside alpha-2,3-sialyltransferase (sialyltransferase 4B): ST3GAL2.
GT1b <=> GQ1b. CMP-N-acetylneuraminate + GT1b <=> CMP + GQ1b (R05950, EC 2.4.99.-). Catalysed by alpha-N-acetyl-neuraminate alpha-2,8-sialyltransferase (sialyltransferase 8E): ST8SIA5.
GT3 <=> GT2. UDP-N-acetyl-D-galactosamine + GT3 <=> UDP + GT2 (R05952, EC 2.4.1.92). Catalysed by (N-Acetylneuraminyl)-galactosylglucosylceramide N-acetylgalactosaminyltransferase: B4GALNT1.
GT2 <=> GT1c. UDP-D-galactose + GT2 <=> UDP + GT1c (R05953, EC 2.4.1.62). Catalysed by ganglioside galactosyltransferase: B3GALT4.
Choline phosphate <=> Choline. Choline phosphate + H2O <=> Choline + Orthophosphate (R06871, EC 3.1.3.75). Catalysed by phosphoethanolamine/phosphocholine phosphatase: PHOSPHO1 (136149381).
Phosphatidylethanolamine <=> Phosphatidate. Phosphatidylethanolamine + H2O <=> Ethanolamine + Phosphatidate (R02051, EC 3.1.4.4). Catalysed by phospholipase D1/2: PLD2, PLD1; phospholipase D3/4: PLD4, PLD3.
Phosphatidylethanolamine <=> Phosphatidylserine. Phosphatidylethanolamine + L-Serine <=> Phosphatidylserine + Ethanolamine (R07376, EC 2.7.8.29). Catalysed by phosphatidylserine synthase 2: PTDSS2 (136169890).
CDP-diacylglycerol <=> Phosphatidylglycerophosphate. CDP-diacylglycerol + sn-Glycerol 3-phosphate <=> CMP + Phosphatidylglycerophosphate (R01801, EC 2.7.8.5). Catalysed by CDP-diacylglycerol---glycerol-3-phosphate 3-phosphatidyltransferase: PGS1 (136149769).
CDP-diacylglycerol + Phosphatidylglycerol <=> Cardiolipin. Phosphatidylglycerol + CDP-diacylglycerol <=> Cardiolipin + CMP (R02030, EC 2.7.8.41). Catalysed by cardiolipin synthase (CMP-forming): CRLS1 (136159353).
D-Glucose 6-phosphate <=> D-Glucose. ATP + D-Glucose <=> ADP + D-Glucose 6-phosphate (R00299, EC 2.7.1.1, 2.7.1.2). Catalysed by hexokinase: HK1, HKDC1, HK2, HK3; glucokinase: GCK.
D-Glucose 6-phosphate <=> D-Glucose. D-Glucose 6-phosphate + H2O <=> D-Glucose + Orthophosphate (R00303, EC 3.1.3.9). Catalysed by glucose-6-phosphatase: G6PC1, G6PC3, G6PC2.
D-Glucose 6-phosphate <=> D-Fructose 6-phosphate (R00771, EC 5.3.1.9). Catalysed by glucose-6-phosphate isomerase: GPI.
D-Glucose 6-phosphate <=> 1D-myo-Inositol 3-phosphate (R07324, EC 5.5.1.4). Catalysed by myo-inositol-1-phosphate synthase: ISYNA1 (136155554).
D-Ornithine <=> 5-Amino-2-oxopentanoic acid. D-Ornithine + H2O + Oxygen <=> 5-Amino-2-oxopentanoic acid + Ammonia + Hydrogen peroxide (R02457, EC 1.4.3.3). Catalysed by D-amino-acid oxidase: DAO.
Lactosylceramide <=> Glucosylceramide. Lactosylceramide + H2O <=> Glucosylceramide + D-Galactose (R03355, EC 3.2.1.23). Catalysed by beta-galactosidase: GLB1.
Lactosylceramide <=> GA2. UDP-N-acetyl-D-galactosamine + Lactosylceramide <=> UDP + GA2 (R05938, EC 2.4.1.92). Catalysed by (N-Acetylneuraminyl)-galactosylglucosylceramide N-acetylgalactosaminyltransferase: B4GALNT1.
GA2 <=> Asialo-GM1. UDP-D-galactose + GA2 <=> UDP + Asialo-GM1 (R05956, EC 2.4.1.62). Catalysed by ganglioside galactosyltransferase: B3GALT4.
Asialo-GM1 <=> GM1b. CMP-N-acetylneuraminate + Asialo-GM1 <=> CMP + GM1b (R05957, EC 2.4.3.2). Catalysed by beta-galactoside alpha-2,3-sialyltransferase (sialyltransferase 4A): ST3GAL1; beta-galactoside alpha-2,3-sialyltransferase (sialyltransferase 4B): ST3GAL2.
GM1b <=> GD1c. CMP-N-acetylneuraminate + GM1b <=> CMP + GD1c (R05958). Catalysed by alpha-N-acetyl-neuraminate alpha-2,8-sialyltransferase (sialyltransferase 8E): ST8SIA5.
Lactosylceramide <=> Lactosylceramide sulfate. 3'-Phosphoadenylyl sulfate + Lactosylceramide <=> Adenosine 3',5'-bisphosphate + Lactosylceramide sulfate (R12960, EC 2.8.2.11). Catalysed by galactosylceramide sulfotransferase: GAL3ST1.
Lactosylceramide sulfate <=> Gangliotriaosylceramide-II3 sulfate. UDP-N-acetyl-D-galactosamine + Lactosylceramide sulfate <=> UDP + Gangliotriaosylceramide-II3 sulfate (R12962, EC 2.4.1.92). Catalysed by (N-Acetylneuraminyl)-galactosylglucosylceramide N-acetylgalactosaminyltransferase: B4GALNT1.
Lactosylceramide sulfate <=> Gangliotriaosylceramide-II3 sulfate. Gangliotriaosylceramide-II3 sulfate + H2O <=> Lactosylceramide sulfate + N-Acetyl-D-galactosamine (R12963, EC 3.2.1.52). Catalysed by hexosaminidase: 136146352.
Lactosylceramide <=> Lactosylceramide sulfate. Lactosylceramide sulfate + H2O <=> Lactosylceramide + Sulfate (R12961, EC 3.1.6.8). Catalysed by arylsulfatase A: ARSA.
Glutathione <=> Cys-Gly. Glutathione + H2O <=> Cys-Gly + L-Glutamate (R00494, EC 3.4.19.13). Catalysed by gamma-glutamyltranspeptidase / glutathione hydrolase: GGT6 (136149283), GGT7 (136157985); gamma-glutamyltranspeptidase / glutathione hydrolase / leukotriene-C4 hydrolase: GGT1 (136146124), GGT5 (136146125).
Cys-Gly <=> Glycine + L-Cysteine. Cys-Gly + H2O <=> L-Cysteine + Glycine (R00899, EC 3.4.11.1, 3.4.11.2). Catalysed by aminopeptidase N: ANPEP (136147332); cytosol aminopeptidase: LAP3 (136148012).
Glutathione <=> (5-L-Glutamyl)-L-amino acid. Glutathione + L-Amino acid <=> Cys-Gly + (5-L-Glutamyl)-L-amino acid (R01262, EC 2.3.2.2). Catalysed by gamma-glutamyltranspeptidase / glutathione hydrolase: GGT6, GGT7; gamma-glutamyltranspeptidase / glutathione hydrolase / leukotriene-C4 hydrolase: GGT1, GGT5.
(5-L-Glutamyl)-L-amino acid <=> 5-Oxoproline. (5-L-Glutamyl)-L-amino acid <=> 5-Oxoproline + L-Amino acid (R03749, EC 4.3.2.9). Catalysed by gamma-glutamylcyclotransferase: GGCT.
Glutathione <=> R-S-Glutathione. RX + Glutathione <=> Halide + R-S-Glutathione (R03522, EC 2.5.1.18). Catalysed by prostaglandin-H2 D-isomerase / glutathione transferase: HPGDS (136147912); glutathione S-transferase P: GSTP1 (136168870), 136168871; glutathione transferase: LANCL1 (136164944).
R-S-Glutathione <=> R-S-Cysteinylglycine. R-S-Glutathione + H2O <=> R-S-Cysteinylglycine + L-Glutamate (R03916, EC 2.3.2.2). Catalysed by gamma-glutamyltranspeptidase / glutathione hydrolase: GGT6, GGT7; gamma-glutamyltranspeptidase / glutathione hydrolase / leukotriene-C4 hydrolase: GGT1, GGT5.
R-S-Cysteinylglycine <=> S-Substituted L-cysteine. R-S-Cysteinylglycine + H2O <=> S-Substituted L-cysteine + Glycine (R04951, EC 3.4.11.1, 3.4.11.2). Catalysed by aminopeptidase N: ANPEP; cytosol aminopeptidase: LAP3.
S-Substituted L-cysteine <=> S-Substituted N-acetyl-L-cysteine. Acetyl-CoA + S-Substituted L-cysteine <=> CoA + S-Substituted N-acetyl-L-cysteine (R04950, EC 2.3.1.80). Catalysed by N-acetyltransferase 8: NAT8 (136164509).
Glutathione disulfide <=> Glutathione. 2 Glutathione + NADP+ <=> Glutathione disulfide + NADPH + H+ (R00115, EC 1.8.1.7). Catalysed by glutathione reductase (NADPH): GSR (136176903).
Glutathione <=> 5-Oxoproline + Cys-Gly. Glutathione <=> Cys-Gly + 5-Oxoproline (R11861, EC 4.3.2.7). Catalysed by glutathione-specific gamma-glutamylcyclotransferase: CHAC2 (136162917), CHAC1 (136171906).
Glutathione disulfide <=> Glutathione. Hydrogen peroxide + 2 Glutathione <=> Glutathione disulfide + 2 H2O (R00274, EC 1.11.1.9). Catalysed by glutathione peroxidase: GPX8 (136146644), GPX6 (136151118), GPX7 (136151712), GPX3 (136156295), GPX1 (136167826), GPX2 (136172149).
Glutathione disulfide <=> Glutathione. Insulin + 2 Glutathione <=> Reduced insulin + Glutathione disulfide (R02824, EC 1.8.4.2). Catalysed by protein-disulfide reductase (glutathione): TXNDC12 (136151856).
Glutathione disulfide <=> Glutathione. Lipid hydroperoxide + 2 Glutathione <=> Lipid + Glutathione disulfide + 2 H2O (R03167, EC 1.11.1.12). Catalysed by phospholipid-hydroperoxide glutathione peroxidase: GPX4 (136156068).
Glutathione disulfide <=> Glutathione. Protein dithiol + Glutathione disulfide <=> Protein disulfide + 2 Glutathione (R03915, EC 1.8.4.2). Catalysed by protein-disulfide reductase (glutathione): TXNDC12.
Glutathione disulfide <=> Glutathione. 2 Glutathione + ROOH <=> Glutathione disulfide + H2O + ROH (R12578, EC 1.11.1.27). Catalysed by peroxiredoxin 6: PRDX6.
Lc4Cer <=> 3'-isoLM1. CMP-N-acetylneuraminate + Lc4Cer <=> CMP + 3'-isoLM1 (R06153, EC 2.4.3.6). Catalysed by N-acetyllactosaminide alpha-2,3-sialyltransferase (sialyltransferase 6): ST3GAL3 (136152999); beta-galactoside alpha-2,3-sialyltransferase (sialyltransferase 4C): ST3GAL4 (136169556).
Lc4Cer <=> IV2Fuc-Lc4Cer. GDP-L-fucose + Lc4Cer <=> GDP + IV2Fuc-Lc4Cer (R06156, EC 2.4.1.69). Catalysed by galactoside 2-L-fucosyltransferase 1/2: 136157527.
IV2Fuc-Lc4Cer <=> Type IB glycolipid. UDP-D-galactose + IV2Fuc-Lc4Cer <=> UDP + Type IB glycolipid (R06168, EC 2.4.1.37). Catalysed by histo-blood group ABO system transferase: ABO (136163640).
Lc4Cer <=> (Gal)3 (Glc)1 (GlcNAc)1 (Cer)1. UDP-D-galactose + Lc4Cer <=> UDP + G00038 (R06169, EC 2.4.1.87). Catalysed by N-acetyllactosaminide 3-alpha-galactosyltransferase: GGTA1 (136163812).
(Gal)3 (Glc)1 (GlcNAc)1 (Cer)1 <=> Type IB glycolipid. GDP-L-fucose + G00038 <=> GDP + Type IB glycolipid (R06170, EC 2.4.1.69). Catalysed by galactoside 2-L-fucosyltransferase 1/2: 136157527.
Paragloboside <=> nLc5Cer. UDP-N-acetyl-D-glucosamine + Paragloboside <=> UDP + nLc5Cer (R05975, EC 2.4.1.149). Catalysed by N-acetyllactosaminide beta-1,3-N-acetylglucosaminyltransferase: B3GNT2 (136164301).
nLc5Cer <=> nLc6Cer. UDP-D-galactose + nLc5Cer <=> UDP + nLc6Cer (R06033, EC 2.4.1.-). Catalysed by beta-1,4-galactosyltransferase 1: B4GALT1; beta-1,4-galactosyltransferase 3: B4GALT3; beta-1,4-galactosyltransferase 4: B4GALT4.
nLc6Cer <=> (Gal)3 (Glc)1 (GlcNAc)3 (Cer)1. UDP-N-acetyl-D-glucosamine + nLc6Cer <=> UDP + G00077 (R06189, EC 2.4.1.150). Catalysed by N-acetyllactosaminide beta-1,6-N-acetylglucosaminyltransferase: GCNT2 (136151433).
Paragloboside <=> IV3Gala-nLc4-Cer. UDP-D-galactose + Paragloboside <=> UDP + IV3Gala-nLc4-Cer (R05978, EC 2.4.1.87). Catalysed by N-acetyllactosaminide 3-alpha-galactosyltransferase: GGTA1.
IV3Gala-nLc4-Cer <=> Type II B antigen. GDP-L-fucose + IV3Gala-nLc4-Cer <=> GDP + Type II B antigen (R06027, EC 2.4.1.-). Catalysed by galactoside 2-L-fucosyltransferase 1/2: 136157527.
Paragloboside <=> IV2Fuc-nLc4Cer. GDP-L-fucose + Paragloboside <=> GDP + IV2Fuc-nLc4Cer (R06024, EC 2.4.1.69). Catalysed by galactoside 2-L-fucosyltransferase 1/2: 136157527.
IV2Fuc-nLc4Cer <=> Type II B antigen. UDP-D-galactose + IV2Fuc-nLc4Cer <=> UDP + Type II B antigen (R06029, EC 2.4.1.37). Catalysed by histo-blood group ABO system transferase: ABO.
IV2Fuc-nLc4Cer <=> III3,IV2Fuc-nLc4Cer. GDP-L-fucose + IV2Fuc-nLc4Cer <=> GDP + III3,IV2Fuc-nLc4Cer (R06095, EC 2.4.1.152, 2.4.1.65). Catalysed by 4-galactosyl-N-acetylglucosaminide 3-alpha-L-fucosyltransferase: FUT9 (136150920); galactoside alpha-1,3-fucosyltransferase 5: 136166758.
Paragloboside <=> III3Fuc-nLc4Cer. GDP-L-fucose + Paragloboside <=> GDP + III3Fuc-nLc4Cer (R06025, EC 2.4.1.152, 2.4.1.65). Catalysed by 4-galactosyl-N-acetylglucosaminide 3-alpha-L-fucosyltransferase: FUT9; galactoside alpha-1,3-fucosyltransferase 5: 136166758.
Paragloboside <=> IV4Gala-nLc4-Cer. UDP-D-galactose + Paragloboside <=> UDP + IV4Gala-nLc4-Cer (R11375, EC 2.4.1.228). Catalysed by lactosylceramide 4-alpha-galactosyltransferase: A4GALT.
Paragloboside <=> PX2. UDP-N-acetyl-D-galactosamine + Paragloboside <=> UDP + PX2 (R11378, EC 2.4.1.79). Catalysed by galactosylgalactosylglucosylceramide beta-D-acetylgalactosaminyltransferase: B3GALNT1.
L-Fucose <=> L-Fucono-1,5-lactone. L-Fucose + NAD+ <=> L-Fucono-1,5-lactone + NADH + H+ (R08926, EC 1.1.1.122). Catalysed by D-threo-aldose 1-dehydrogenase: HSD17B14.
Dolichyl diphosphate <=> Dolichyl phosphate. Dolichyl diphosphate + H2O <=> Dolichyl phosphate + Orthophosphate (R01004, EC 3.6.1.43). Catalysed by dolichyldiphosphatase: DOLPP1 (136163715).
Peptide <=> L-Proline. Peptide + H2O <=> L-Proline + Peptide (R00135, EC 3.4.11.5). Catalysed by cytosol aminopeptidase: LAP3.
Pyridoxal <=> Pyridoxal phosphate. Pyridoxal phosphate + H2O <=> Pyridoxal + Orthophosphate (R00173, EC 3.1.3.74). Catalysed by pyridoxal phosphatase: PDXP; pyridoxal phosphate phosphatase PHOSPHO2: PHOSPHO2.
P1,P3-Bis(5'-adenosyl) triphosphate <=> ADP. P1,P3-Bis(5'-adenosyl) triphosphate + H2O <=> ADP + AMP (R00187, EC 3.6.1.29). Catalysed by bis(5'-adenosyl)-triphosphatase: FHIT (136166710); ectonucleotide pyrophosphatase/phosphodiesterase family member 4: ENPP4 (136151260).
4-Hydroxy-2-oxoglutarate <=> Glyoxylate. 4-Hydroxy-2-oxoglutarate <=> Pyruvate + Glyoxylate (R00470, EC 4.1.3.16). Catalysed by 4-hydroxy-2-oxoglutarate aldolase: HOGA1.
L-Asparagine <=> L-Aspartate. L-Asparagine + H2O <=> L-Aspartate + Ammonia (R00485, EC 3.5.1.1). Catalysed by L-asparaginase / beta-aspartyl-peptidase: ASRGL1 (136169621).
L-Asparagine <=> L-Aspartate. ATP + L-Aspartate + L-Glutamine + H2O <=> AMP + Diphosphate + L-Asparagine + L-Glutamate (R00578, EC 6.3.5.4). Catalysed by asparagine synthase (glutamine-hydrolysing): ASNS (136170808).
ITP <=> IDP. ITP + H2O <=> IDP + Orthophosphate (R00719, EC 3.6.1.5). Catalysed by apyrase: ENTPD1, ENTPD8, ENTPD3.
IDP <=> IMP. IDP + H2O <=> IMP + Orthophosphate (R00961, EC 3.6.1.5, 3.6.1.6, 3.6.1.64). Catalysed by apyrase: ENTPD1, ENTPD8, ENTPD3; ectonucleoside triphosphate diphosphohydrolase 5/6: ENTPD6, ENTPD5; soluble calcium-activated nucleotidase 1: CANT1; ectonucleoside triphosphate diphosphohydrolase 4: ENTPD4; U8 snoRNA-decapping enzyme: NUDT16 (136173156).
ITP <=> IMP. ITP + H2O <=> IMP + Diphosphate (R00720, EC 3.6.1.66). Catalysed by XTP/dITP diphosphohydrolase: ITPA.
ITP <=> IDP. ATP + IDP <=> ADP + ITP (R00722, EC 2.7.4.6). Catalysed by nucleoside-diphosphate kinase: 136150292, NME1, NME4, NME3, NME6, 136167833, NME7; adenylate/nucleoside-diphosphate kinase: AK9.
Ethanol <=> Acetaldehyde. Ethanol + NADP+ <=> Acetaldehyde + NADPH + H+ (R00746, EC 1.1.1.2). Catalysed by alcohol dehydrogenase (NADP+): AKR1A1.
Ethanol <=> Acetaldehyde. Ethanol + NAD+ <=> Acetaldehyde + NADH + H+ (R00754, EC 1.1.1.1). Catalysed by S-(hydroxymethyl)glutathione dehydrogenase / alcohol dehydrogenase: 136147838; alcohol dehydrogenase 1/7: 136147841; alcohol dehydrogenase 6: 136147877; alcohol dehydrogenase 4: 136147907.
D-Sorbitol <=> D-Fructose. D-Sorbitol + NAD+ <=> D-Fructose + NADH + H+ (R00875, EC 1.1.1.14). Catalysed by L-iditol 2-dehydrogenase: 136153407, SORD.
beta-Alanyl-L-arginine <=> beta-Alanine. ATP + L-Arginine + beta-Alanine <=> ADP + Orthophosphate + beta-Alanyl-L-arginine (R00912, EC 6.3.2.11). Catalysed by carnosine synthase: CARNS1.
P1,P4-Bis(5'-uridyl) tetraphosphate <=> UTP. P1,P4-Bis(5'-uridyl) tetraphosphate + H2O <=> UTP + UMP (R00969, EC 3.6.1.17). Catalysed by bis(5'-nucleosidyl)-tetraphosphatase: NUDT2.
Dolichyl phosphate D-mannose <=> GDP-mannose + Dolichyl phosphate. GDP-mannose + Dolichyl phosphate <=> GDP + Dolichyl phosphate D-mannose (R01009, EC 2.4.1.83). Catalysed by dolichol-phosphate mannosyltransferase: DPM1 (136159697); dolichol phosphate-mannose biosynthesis regulatory protein: DPM2; dolichol-phosphate mannosyltransferase subunit 3: DPM3 (136144896).
D-Ribose <=> D-Ribose 5-phosphate. ATP + D-Ribose <=> ADP + D-Ribose 5-phosphate (R01051, EC 2.7.1.15). Catalysed by ribokinase: RBKS (136162764).
ADP-ribose <=> D-Ribose 5-phosphate. ADP-ribose + H2O <=> AMP + D-Ribose 5-phosphate (R01054, EC 3.6.1.13, 3.6.1.53). Catalysed by manganese-dependent ADP-ribose/CDP-alcohol diphosphatase: ADPRM (136149367); ADP-ribose diphosphatase / 8-oxo-dGDP phosphatase / ADP-D-ribose pyrophosphorylase: NUDT5 (136159143); ADP-ribose diphosphatase: NUDT9 (136152804).
Histamine <=> L-Histidine. L-Histidine <=> Histamine + CO2 (R01167, EC 4.1.1.22). Catalysed by histidine decarboxylase: HDC (136171984).
P1,P4-Bis(5'-guanosyl) tetraphosphate <=> GTP. P1,P4-Bis(5'-guanosyl) tetraphosphate + H2O <=> GTP + GMP (R01232, EC 3.6.1.17). Catalysed by bis(5'-nucleosidyl)-tetraphosphatase: NUDT2.
2-Oxosuccinamate <=> Oxaloacetate. 2-Oxosuccinamate + H2O <=> Oxaloacetate + Ammonia (R00348, EC 3.5.1.3). Catalysed by omega-amidase: NIT2.
Acyl-[acyl-carrier protein] <=> trans-2,3-Dehydroacyl-[acyl-carrier protein]. Acyl-[acyl-carrier protein] + NADP+ <=> trans-2,3-Dehydroacyl-[acyl-carrier protein] + NADPH + H+ (R01404, EC 1.3.1.-). Catalysed by fatty acid synthase, animal type: FASN; mitochondrial enoyl-[acyl-carrier protein] reductase / trans-2-enoyl-CoA reductase: MECR.
D-Xylose <=> D-Xylonolactone. D-Xylose + NADP+ <=> D-Xylonolactone + NADPH + H+ (R01430, EC 1.1.1.179). Catalysed by dihydrodiol dehydrogenase / D-xylose 1-dehydrogenase (NADP): DHDH (136161529).
Cob(I)alamin <=> Cobamide coenzyme. ATP + Cob(I)alamin <=> Triphosphate + Cobamide coenzyme (R01492, EC 2.5.1.17). Catalysed by cob(I)alamin adenosyltransferase: MMAB.
Deoxycytidine <=> dCMP. dCMP + H2O <=> Deoxycytidine + Orthophosphate (R01664, EC 3.1.3.5, 3.1.3.89). Catalysed by 5'-nucleotidase: NT5M, NT5C, NT5C1A, NT5C2, NT5C1B, NT5DC4; 5'-deoxynucleotidase: HDDC2; 5'-nucleotidase: NT5E.
Deoxycytidine <=> dCMP. ATP + Deoxycytidine <=> ADP + dCMP (R01666, EC 2.7.1.74). Catalysed by deoxycitidine/deoxyadenosine/deoxyguanosine kinase: DCK.
Butanoic acid <=> Butanoyl-CoA. ATP + Butanoic acid + CoA <=> AMP + Diphosphate + Butanoyl-CoA (R01176, EC 6.2.1.2). Catalysed by medium-chain acyl-CoA synthetase: 136158506, ACSM5 (136160580), ACSM3 (136160584), 136160585; medium-chain acyl-CoA ligase / lipoate-activating enzyme: ACSM1 (136160581).
Pyridoxal <=> 4-Pyridoxate. Pyridoxal + Oxygen + H2O <=> 4-Pyridoxate + Hydrogen peroxide (R01709, EC 1.2.3.1). Catalysed by aldehyde oxidase: 136163260, 136165012.
Pyridoxal <=> Pyridoxamine. Pyridoxamine + H2O + Oxygen <=> Pyridoxal + Ammonia + Hydrogen peroxide (R01710, EC 1.4.3.5). Catalysed by pyridoxamine 5'-phosphate oxidase: PNPO.
Pyridoxal <=> Pyridoxine. Pyridoxine + Oxygen <=> Pyridoxal + Hydrogen peroxide (R01711, EC 1.4.3.5). Catalysed by pyridoxamine 5'-phosphate oxidase: PNPO.
(R)-S-Lactoylglutathione <=> (R)-Lactate. (R)-S-Lactoylglutathione + H2O <=> Glutathione + (R)-Lactate (R01736, EC 3.1.2.6). Catalysed by hydroxyacylglutathione hydrolase: HAGH (136160418).
Sedoheptulose <=> Sedoheptulose 7-phosphate. ATP + Sedoheptulose <=> ADP + Sedoheptulose 7-phosphate (R01844, EC 2.7.1.14). Catalysed by sedoheptulokinase: SHPK (136149677).
D-Glucosamine <=> D-Glucosamine 6-phosphate. ATP + D-Glucosamine <=> ADP + D-Glucosamine 6-phosphate (R01961, EC 2.7.1.1). Catalysed by hexokinase: HK1, HKDC1, HK2, HK3.
Histamine <=> Imidazole-4-acetaldehyde. Histamine + Oxygen + H2O <=> Imidazole-4-acetaldehyde + Ammonia + Hydrogen peroxide (R02150, EC 1.4.3.22). Catalysed by diamine oxidase: AOC1.
Imidazole-4-acetaldehyde <=> Imidazole-4-acetate. Imidazole-4-acetaldehyde + NAD+ + H2O <=> Imidazole-4-acetate + NADH + H+ (R04065, EC 1.2.1.3). Catalysed by aldehyde dehydrogenase (NAD+): ALDH2, ALDH1B1, ALDH3A2; aldehyde dehydrogenase family 9 member A1: ALDH9A1; aldehyde dehydrogenase family 7 member A1: ALDH7A1.
Histamine <=> N-Methylhistamine. S-Adenosyl-L-methionine + Histamine <=> S-Adenosyl-L-homocysteine + N-Methylhistamine (R02155, EC 2.1.1.8). Catalysed by histamine N-methyltransferase: HNMT (136165283).
N-Methylhistamine <=> Methylimidazole acetaldehyde. N-Methylhistamine + H2O + Oxygen <=> Methylimidazole acetaldehyde + Ammonia + Hydrogen peroxide (R04674, EC 1.4.3.22, 1.4.3.4). Catalysed by monoamine oxidase: MAOA, MAOB; diamine oxidase: AOC1.
Methylimidazole acetaldehyde <=> Methylimidazoleacetic acid. Methylimidazole acetaldehyde + NAD+ + H2O <=> Methylimidazoleacetic acid + NADH + H+ (R04996, EC 1.2.1.5). Catalysed by aldehyde dehydrogenase (NAD(P)+): ALDH3A1, 136168872, ALDH3B1.
5alpha-Pregnane-3,20-dione <=> Progesterone. 5alpha-Pregnane-3,20-dione + NADP+ <=> Progesterone + NADPH + H+ (R02208, EC 1.3.1.22). Catalysed by 3-oxo-5-alpha-steroid 4-dehydrogenase 1: SRD5A1; 3-oxo-5-alpha-steroid 4-dehydrogenase 2: SRD5A2; 3-oxo-5-alpha-steroid 4-dehydrogenase 3 / polyprenol reductase: SRD5A3.
Prostaglandin H2 <=> Prostaglandin G2. Prostaglandin H2 + Acceptor + H2O <=> Prostaglandin G2 + Reduced acceptor (R00073, EC 1.14.99.1). Catalysed by prostaglandin-endoperoxide synthase 1: PTGS1 (136162709); prostaglandin-endoperoxide synthase 2: PTGS2 (136168578).
Prostaglandin G2 <=> Arachidonate. Arachidonate + 2 Oxygen <=> Prostaglandin G2 (R01590, EC 1.14.99.1). Catalysed by prostaglandin-endoperoxide synthase 1: PTGS1; prostaglandin-endoperoxide synthase 2: PTGS2.
Arachidonate <=> Phosphatidylcholine. Phosphatidylcholine + H2O <=> 1-Acyl-sn-glycero-3-phosphocholine + Arachidonate (R01317, EC 3.1.1.4). Catalysed by secretory phospholipase A2: PLA2G1B, PLA2G3, PLA2G12A, 136157368, PLA2G12B, PLA2G2E, 136163064, 136163065, 136163066, PLA2G5, PLA2G2F, 136164074, 136164075, PLA2G2C; phospholipase B1, membrane-associated: PLB1; cytosolic phospholipase A2: PLA2G4A, PLA2G4F, PLA2G4B, PLA2G4D, PLA2G4E; calcium-independent phospholipase A2: PLA2G6; HRAS-like suppressor 3: 136169667.
Arachidonate <=> 12(S)-HPETE. Arachidonate + Oxygen <=> 12(S)-HPETE (R01596, EC 1.13.11.31). Catalysed by arachidonate 12-lipoxygenase: ALOX12 (136148951).
12(S)-HPETE <=> Hepoxilin A3 (R07039, EC 5.4.4.7). Catalysed by hydroperoxy icosatetraenoate dehydratase/isomerase: ALOXE3 (136149262), 136150157.
12(S)-HPETE <=> Hepoxilin B3 (R07040, EC 5.4.4.7). Catalysed by hydroperoxy icosatetraenoate dehydratase/isomerase: ALOXE3, 136150157.
Arachidonate <=> 12(R)-HPETE. Arachidonate + Oxygen <=> 12(R)-HPETE (R07038, EC 1.13.11.-). Catalysed by arachidonate 12-lipoxygenase (R-type): ALOX12B (136149577).
Arachidonate <=> 14,15-EET. Arachidonate + Oxygen + NADPH + H+ <=> 14,15-EET + NADP+ + H2O (R07048, EC 1.14.14.1). Catalysed by cytochrome P450 family 2 subfamily J: 136163975, 136164024.
14,15-EET <=> 14,15-DHET. 14,15-EET + H2O <=> 14,15-DHET (R07108, EC 3.3.2.10). Catalysed by soluble epoxide hydrolase / lipid-phosphate phosphatase: EPHX2.
Arachidonate <=> 11,12-EET. Arachidonate + Oxygen + NADPH + H+ <=> 11,12-EET + NADP+ + H2O (R07050, EC 1.14.14.1). Catalysed by cytochrome P450 family 2 subfamily J: 136163975, 136164024.
11,12-EET <=> 11,12-DHET. 11,12-EET + H2O <=> 11,12-DHET (R07109, EC 3.3.2.10). Catalysed by soluble epoxide hydrolase / lipid-phosphate phosphatase: EPHX2.
Arachidonate <=> 8,9-EET. Arachidonate + Oxygen + NADPH + H+ <=> 8,9-EET + NADP+ + H2O (R07051, EC 1.14.14.1). Catalysed by cytochrome P450 family 2 subfamily J: 136163975, 136164024.
8,9-EET <=> 8,9-DHET. 8,9-EET + H2O <=> 8,9-DHET (R07110, EC 3.3.2.10). Catalysed by soluble epoxide hydrolase / lipid-phosphate phosphatase: EPHX2.
Arachidonate <=> 5,6-EET. Arachidonate + Oxygen + NADPH + H+ <=> 5,6-EET + NADP+ + H2O (R07052, EC 1.14.14.1). Catalysed by cytochrome P450 family 2 subfamily J: 136163975, 136164024.
5,6-EET <=> 5,6-DHET. 5,6-EET + H2O <=> 5,6-DHET (R07111, EC 3.3.2.10). Catalysed by soluble epoxide hydrolase / lipid-phosphate phosphatase: EPHX2.
Arachidonate <=> 8(S)-HPETE. Arachidonate + Oxygen <=> 8(S)-HPETE (R07053, EC 1.13.11.-). Catalysed by arachidonate 15-lipoxygenase (second type) / 8-lipoxygenase (S-type): 136149466.
Prostaglandin H2 <=> Prostaglandin I2 (R02267, EC 5.3.99.4). Catalysed by prostacyclin synthase: PTGIS (136159679).
Prostaglandin D2 <=> Prostaglandin H2. Prostaglandin H2 <=> Prostaglandin D2 (R02266, EC 5.3.99.2). Catalysed by prostaglandin-H2 D-isomerase: PTGDS (136162623); prostaglandin-H2 D-isomerase / glutathione transferase: HPGDS.
Thromboxane A2 <=> Prostaglandin H2. Prostaglandin H2 <=> Thromboxane A2 (R02268, EC 5.3.99.5). Catalysed by thromboxane-A synthase: TBXAS1 (136170652).
Nicotinamide-beta-riboside <=> Nicotinamide. Nicotinamide-beta-riboside + Orthophosphate <=> Nicotinamide + alpha-D-Ribose 1-phosphate (R02294, EC 2.4.2.1). Catalysed by purine-nucleoside phosphorylase: PNP.
Nicotinamide-beta-riboside <=> Nicotinamide D-ribonucleotide. Nicotinamide D-ribonucleotide + H2O <=> Nicotinamide-beta-riboside + Orthophosphate (R02323, EC 3.1.3.5). Catalysed by 5'-nucleotidase: NT5M, NT5C, NT5C1A, NT5C2, NT5C1B, NT5DC4; 5'-nucleotidase: NT5E.
Nicotinamide D-ribonucleotide <=> NAD+. NAD+ + H2O <=> AMP + Nicotinamide D-ribonucleotide (R00103, EC 3.6.1.22, 3.6.1.9). Catalysed by ectonucleotide pyrophosphatase/phosphodiesterase family member 1/3: ENPP3, ENPP1; NAD+ diphosphatase: NUDT12, NUDT13.
Nicotinamide D-ribonucleotide <=> NAD+. ATP + Nicotinamide D-ribonucleotide <=> Diphosphate + NAD+ (R00137, EC 2.7.7.1, 2.7.7.18). Catalysed by nicotinamide mononucleotide adenylyltransferase: NMNAT1, NMNAT2, NMNAT3.
Nicotinamide D-ribonucleotide <=> Nicotinamide. Nicotinamide D-ribonucleotide + Diphosphate <=> Nicotinamide + 5-Phospho-alpha-D-ribose 1-diphosphate (R01271, EC 2.4.2.12). Catalysed by nicotinamide phosphoribosyltransferase: NAMPT (136170463).
Nicotinamide-beta-riboside <=> Nicotinamide D-ribonucleotide. ATP + Nicotinamide-beta-riboside <=> ADP + Nicotinamide D-ribonucleotide (R02324, EC 2.7.1.22). Catalysed by nicotinamide/nicotinate riboside kinase: NMRK1, NMRK2.
Bilirubin <=> Bilirubin beta-diglucuronide. 2 UDP-glucuronate + Bilirubin <=> 2 UDP + Bilirubin beta-diglucuronide (R02389, EC 2.4.1.17). Catalysed by glucuronosyltransferase: 136152637, 136152651, 136152659, 136152689, 136164920.
Bilirubin <=> Biliverdin. Bilirubin + NAD+ <=> Biliverdin + NADH + H+ (R02391, EC 1.3.1.24). Catalysed by biliverdin reductase: BLVRA (136170515); biliverdin reductase / flavin reductase: BLVRB (136158780).
Bilirubin <=> Biliverdin. Bilirubin + NADP+ <=> Biliverdin + NADPH + H+ (R02393, EC 1.3.1.24). Catalysed by biliverdin reductase: BLVRA; biliverdin reductase / flavin reductase: BLVRB.
Cysteamine <=> Hypotaurine. Cysteamine + Oxygen <=> Hypotaurine (R02467, EC 1.13.11.19). Catalysed by cysteamine dioxygenase: ADO (136159795).
Deoxycytidine <=> Deoxyuridine. Deoxycytidine + H2O <=> Deoxyuridine + Ammonia (R02485, EC 3.5.4.5). Catalysed by cytidine deaminase: CDA.
Deoxyuridine <=> dUMP. ATP + Deoxyuridine <=> ADP + dUMP (R02099, EC 2.7.1.21). Catalysed by thymidine kinase: TK1, TK2.
Deoxyuridine <=> dUMP. dUMP + H2O <=> Deoxyuridine + Orthophosphate (R02102, EC 3.1.3.5, 3.1.3.89). Catalysed by 5'-nucleotidase: NT5M, NT5C, NT5C1A, NT5C2, NT5C1B, NT5DC4; 5'-deoxynucleotidase: HDDC2; 5'-nucleotidase: NT5E.
Deoxyuridine <=> Uracil. Deoxyuridine + Orthophosphate <=> Uracil + 2-Deoxy-D-ribose 1-phosphate (R02484, EC 2.4.2.3, 2.4.2.1). Catalysed by uridine phosphorylase: UPP2, UPP1; purine-nucleoside phosphorylase: PNP.
(R)-Lactaldehyde <=> Methylglyoxal. (R)-Lactaldehyde + NAD+ <=> Methylglyoxal + NADH + H+ (R02527, EC 1.1.1.79). Catalysed by glyoxylate/hydroxypyruvate reductase: GRHPR.
(R)-S-Lactoylglutathione <=> Methylglyoxal. (R)-S-Lactoylglutathione <=> Glutathione + Methylglyoxal (R02530, EC 4.4.1.5). Catalysed by lactoylglutathione lyase: GLO1 (136151566).
Prostaglandin F2alpha <=> Prostaglandin E2. Prostaglandin F2alpha + NADP+ <=> Prostaglandin E2 + NADPH + H+ (R02581, EC 1.1.1.184, 1.1.1.189). Catalysed by carbonyl reductase 1: CBR1; carbonyl reductase 2: 136149462; carbonyl reductase 3: CBR3 (136173308).
